A KEGG organism pathway
Organism: Dactylosporangium sp. AC04546 (Prokaryotes > Bacteria > Actinomycetota > Dactylosporangium)
Derived from the reference map by orthology, which does not show that the pathway is active here.
Only part of this genome's gene assignments is listed here.

## Reaction sequence 1 (genes listed for only part of it)
1) Pyruvate => (S)-2-Acetolactate. (S)-2-Acetolactate + CO2 <=> 2 Pyruvate (R00226, EC 2.2.1.6). Catalysed by acetolactate synthase I/III small subunit: ilvN (KZZ52_07135).
2) (S)-2-Acetolactate <=> 3-Hydroxy-3-methyl-2-oxobutanoic acid (R05071, EC 1.1.1.86). Catalysed by ketol-acid reductoisomerase: ilvC (KZZ52_07140).
3) 3-Hydroxy-3-methyl-2-oxobutanoic acid => (R)-2,3-Dihydroxy-3-methylbutanoate. (R)-2,3-Dihydroxy-3-methylbutanoate + NADP+ <=> 3-Hydroxy-3-methyl-2-oxobutanoic acid + NADPH + H+ (R04440, EC 1.1.1.86). Catalysed by ketol-acid reductoisomerase: ilvC.
* Alternative to steps 2-3: (S)-2-Acetolactate => (R)-2,3-Dihydroxy-3-methylbutanoate. (R)-2,3-Dihydroxy-3-methylbutanoate + NADP+ <=> (S)-2-Acetolactate + NADPH + H+ (R04439, EC 1.1.1.86). Catalysed by ketol-acid reductoisomerase: ilvC.
4) (R)-2,3-Dihydroxy-3-methylbutanoate => 3-Methyl-2-oxobutanoic acid. (R)-2,3-Dihydroxy-3-methylbutanoate <=> 3-Methyl-2-oxobutanoic acid + H2O (R04441, EC 4.2.1.9). Catalysed by dihydroxy-acid dehydratase: ilvD (KZZ52_07125).
5) 3-Methyl-2-oxobutanoic acid <=> L-Valine. Reaction R01214.
6) New starting compound: 2-Oxobutanoate => (S)-2-Aceto-2-hydroxybutanoate. Pyruvate + 2-Oxobutanoate <=> (S)-2-Aceto-2-hydroxybutanoate + CO2 (R08648, EC 2.2.1.6). Catalysed by acetolactate synthase I/III small subunit: ilvN.
7) (S)-2-Aceto-2-hydroxybutanoate <=> (R)-3-Hydroxy-3-methyl-2-oxopentanoate (R05069, EC 1.1.1.86). Catalysed by ketol-acid reductoisomerase: ilvC.
8) (R)-3-Hydroxy-3-methyl-2-oxopentanoate => (R)-2,3-Dihydroxy-3-methylpentanoate. (R)-2,3-Dihydroxy-3-methylpentanoate + NADP+ <=> (R)-3-Hydroxy-3-methyl-2-oxopentanoate + NADPH + H+ (R05068, EC 1.1.1.86). Catalysed by ketol-acid reductoisomerase: ilvC.
9) (R)-2,3-Dihydroxy-3-methylpentanoate => (S)-3-Methyl-2-oxopentanoic acid. (R)-2,3-Dihydroxy-3-methylpentanoate <=> (S)-3-Methyl-2-oxopentanoic acid + H2O (R05070, EC 4.2.1.9). Catalysed by dihydroxy-acid dehydratase: ilvD.
10) (S)-3-Methyl-2-oxopentanoic acid <=> L-Isoleucine. Reaction R02199.

## Reaction sequence 2 (genes listed for only part of it)
1) L-Glutamate => N-Acetyl-L-glutamate. Acetyl-CoA + L-Glutamate <=> CoA + N-Acetyl-L-glutamate (R00259, EC 2.3.1.1). Catalysed by glutamate N-acetyltransferase / amino-acid N-acetyltransferase: argJ (KZZ52_47995).
2) N-Acetyl-L-glutamate => N-Acetyl-L-glutamate 5-phosphate. ATP + N-Acetyl-L-glutamate <=> ADP + N-Acetyl-L-glutamate 5-phosphate (R02649, EC 2.7.2.8). Catalysed by acetylglutamate kinase: argB (KZZ52_47990).
3) N-Acetyl-L-glutamate 5-phosphate => N-Acetyl-L-glutamate 5-semialdehyde. N-Acetyl-L-glutamate 5-semialdehyde + Orthophosphate + NADP+ <=> N-Acetyl-L-glutamate 5-phosphate + NADPH + H+ (R03443, EC 1.2.1.38). Catalysed by N-acetyl-gamma-glutamyl-phosphate reductase: argC (KZZ52_48000).
4) N-Acetyl-L-glutamate 5-semialdehyde => N-Acetylornithine. Reaction R02283.
5) N-Acetylornithine => L-Ornithine. N-Acetylornithine + H2O <=> Acetate + L-Ornithine (R00669, EC 3.5.1.16). Catalysed by acetylornithine deacetylase: KZZ52_11735, KZZ52_38735. Alternatively: N-Acetylornithine + L-Glutamate <=> L-Ornithine + N-Acetyl-L-glutamate (R02282, EC 2.3.1.35). Catalysed by glutamate N-acetyltransferase / amino-acid N-acetyltransferase: argJ.

## Reaction sequence 3 (genes listed for only part of it)
1) Oxaloacetate + Acetyl-CoA => Citrate. Reaction R00351.
2) Citrate => Isocitrate. Citrate <=> cis-Aconitate + H2O (R01325, EC 4.2.1.3). Catalysed by aconitate hydratase A / 2-methylisocitrate dehydratase: acnA (KZZ52_09710), acnA (KZZ52_43050). Then: Isocitrate <=> cis-Aconitate + H2O (R01900, EC 4.2.1.3). Catalysed by aconitate hydratase A / 2-methylisocitrate dehydratase: acnA. Alternatively: Citrate <=> Isocitrate (R01324, EC 4.2.1.3). Catalysed by aconitate hydratase A / 2-methylisocitrate dehydratase: acnA.
3) Isocitrate => 2-Oxoglutarate. Reaction R01899 then R00268 or R00267 or R00709.

## Reaction sequence 4 (genes listed for only part of it)
1) 3-Methyl-2-oxobutanoic acid + Acetyl-CoA => alpha-Isopropylmalate. alpha-Isopropylmalate + CoA <=> Acetyl-CoA + 3-Methyl-2-oxobutanoic acid + H2O (R01213, EC 2.3.3.13). Catalysed by 2-isopropylmalate synthase: cimA (KZZ52_07180), leuA (KZZ52_57820).
2) alpha-Isopropylmalate => (2R,3S)-3-Isopropylmalate. alpha-Isopropylmalate <=> 2-Isopropylmaleate + H2O (R03968, EC 4.2.1.33). Catalysed by 3-isopropylmalate/(R)-2-methylmalate dehydratase large subunit: leuC (KZZ52_07330), leuC (KZZ52_47405); 3-isopropylmalate/(R)-2-methylmalate dehydratase small subunit: leuD (KZZ52_07335). Then: (2R,3S)-3-Isopropylmalate <=> 2-Isopropylmaleate + H2O (R04001, EC 4.2.1.33). Catalysed by 3-isopropylmalate/(R)-2-methylmalate dehydratase large subunit: leuC; 3-isopropylmalate/(R)-2-methylmalate dehydratase small subunit: leuD.
3) (2R,3S)-3-Isopropylmalate => 4-Methyl-2-oxopentanoate. Reaction R04426 then R01652.

## Further reactions
* (R)-2-Methylmalate => 2-Methylmaleate. (R)-2-Methylmalate <=> 2-Methylmaleate + H2O (R03896, EC 4.2.1.35). Catalysed by 3-isopropylmalate/(R)-2-methylmalate dehydratase large subunit: leuC; 3-isopropylmalate/(R)-2-methylmalate dehydratase small subunit: leuD.
* 2-Methylmaleate => D-erythro-3-Methylmalate. 2-Methylmaleate + H2O <=> D-erythro-3-Methylmalate (R03898, EC 4.2.1.35). Catalysed by 3-isopropylmalate/(R)-2-methylmalate dehydratase large subunit: leuC; 3-isopropylmalate/(R)-2-methylmalate dehydratase small subunit: leuD.
* Links 2-Oxoglutarate + L-Phenylalanine and L-Glutamate + Phenylpyruvate. L-Phenylalanine + 2-Oxoglutarate <=> Phenylpyruvate + L-Glutamate (R00694, EC 2.6.1.1). Catalysed by aspartate aminotransferase: KZZ52_31830.
* Links 2-Oxoglutarate + L-Tyrosine and L-Glutamate + 3-(4-Hydroxyphenyl)pyruvate. L-Tyrosine + 2-Oxoglutarate <=> 3-(4-Hydroxyphenyl)pyruvate + L-Glutamate (R00734, EC 2.6.1.1). Catalysed by aspartate aminotransferase: KZZ52_31830.
* 2-Oxoglutarate => Succinyl-CoA. 2 Reduced ferredoxin + Succinyl-CoA + CO2 + 2 H+ <=> 2 Oxidized ferredoxin + 2-Oxoglutarate + CoA (R01197, EC 1.2.7.11, 1.2.7.3). Catalysed by 2-oxoglutarate/2-oxoacid ferredoxin oxidoreductase subunit beta: KZZ52_30370.
* 2-Oxoglutarate => Succinyl-CoA. 2-Oxoglutarate + CoA + NAD+ <=> Succinyl-CoA + CO2 + NADH + H+ (R08549, EC 1.2.1.105). Catalysed by dihydrolipoyl dehydrogenase: lpdA (KZZ52_50840), lpdA (KZZ52_51265).
* 2-Oxoadipate => Glutaryl-CoA. 2-Oxoadipate + CoA + NAD+ <=> Glutaryl-CoA + CO2 + NADH + H+ (R01933, EC 1.2.1.-). Catalysed by dihydrolipoyl dehydrogenase: lpdA.
* Pyruvate => Acetyl-CoA. Pyruvate + CoA + NAD+ <=> Acetyl-CoA + CO2 + NADH + H+ (R00209, EC 1.2.1.104). Catalysed by dihydrolipoyl dehydrogenase: lpdA; pyruvate dehydrogenase E2 component (dihydrolipoyllysine-residue acetyltransferase): sucB (KZZ52_51270).
* Pyruvate => Acetyl-CoA. 2 Reduced ferredoxin + Acetyl-CoA + CO2 + 2 H+ <=> 2 Oxidized ferredoxin + Pyruvate + CoA (R01196, EC 1.2.7.11). Catalysed by 2-oxoglutarate/2-oxoacid ferredoxin oxidoreductase subunit beta: KZZ52_30370.
* 3-Methyl-2-oxobutanoic acid => 2-Methylpropanoyl-CoA. 3-Methyl-2-oxobutanoic acid + CoA + NAD+ <=> 2-Methylpropanoyl-CoA + CO2 + NADH + H+ (R01210, EC 1.2.1.25). Catalysed by 2-oxoisovalerate dehydrogenase E1 component subunit alpha: pdhA (KZZ52_00565), pdhA (KZZ52_27420); dihydrolipoyl dehydrogenase: lpdA; 2-oxoisovalerate dehydrogenase E1 component: KZZ52_35990.
* (S)-3-Methyl-2-oxopentanoic acid => (S)-2-Methylbutanoyl-CoA. (S)-3-Methyl-2-oxopentanoic acid + CoA + NAD+ <=> (S)-2-Methylbutanoyl-CoA + CO2 + NADH + H+ (R03171, EC 1.2.1.25). Catalysed by 2-oxoisovalerate dehydrogenase E1 component subunit alpha: pdhA; dihydrolipoyl dehydrogenase: lpdA; 2-oxoisovalerate dehydrogenase E1 component: KZZ52_35990.
* Oxaloacetate <=> L-Aspartate. L-Aspartate + 2-Oxoglutarate <=> Oxaloacetate + L-Glutamate (R00355, EC 2.6.1.1). Catalysed by aspartate aminotransferase: KZZ52_31830.
* alpha-Isopropylmalate => (2R,3S)-3-Isopropylmalate. (2R,3S)-3-Isopropylmalate <=> alpha-Isopropylmalate (R10170, EC 4.2.1.33). Catalysed by 3-isopropylmalate/(R)-2-methylmalate dehydratase large subunit: leuC; 3-isopropylmalate/(R)-2-methylmalate dehydratase small subunit: leuD.
* 4-Methyl-2-oxopentanoate => 3-Methylbutanoyl-CoA. 4-Methyl-2-oxopentanoate + CoA + NAD+ <=> 3-Methylbutanoyl-CoA + CO2 + NADH + H+ (R01651, EC 1.2.1.25). Catalysed by 2-oxoisovalerate dehydrogenase E1 component subunit alpha: pdhA; dihydrolipoyl dehydrogenase: lpdA; 2-oxoisovalerate dehydrogenase E1 component: KZZ52_35990.
* 2-(2'-Methylthio)ethylmalic acid <=> 3-(2'-Methylthio)ethylmalic acid (R08620, EC 4.2.1.170). Catalysed by 3-isopropylmalate/(R)-2-methylmalate dehydratase large subunit: leuC.
* 2-(3'-Methylthio)propylmalic acid <=> 3-(3'-Methylthio)propylmalic acid (R08624, EC 4.2.1.170). Catalysed by 3-isopropylmalate/(R)-2-methylmalate dehydratase large subunit: leuC.
* 2-(4'-Methylthio)butylmalic acid <=> 3-(4'-Methylthio)butylmalic acid (R08628, EC 4.2.1.170). Catalysed by 3-isopropylmalate/(R)-2-methylmalate dehydratase large subunit: leuC.
* 2-(5'-Methylthio)pentylmalic acid <=> 3-(5'-Methylthio)pentylmalic acid (R08634, EC 4.2.1.170). Catalysed by 3-isopropylmalate/(R)-2-methylmalate dehydratase large subunit: leuC.
* 2-(6'-Methylthio)hexylmalic acid <=> 3-(6'-Methylthio)hexylmalic acid (R08641, EC 4.2.1.170). Catalysed by 3-isopropylmalate/(R)-2-methylmalate dehydratase large subunit: leuC.
* 2-(7'-Methylthio)heptylmalic acid <=> 3-(7'-Methylthio)heptylmalic acid (R08645, EC 4.2.1.170). Catalysed by 3-isopropylmalate/(R)-2-methylmalate dehydratase large subunit: leuC.

Name of this pathway: 2-Oxocarboxylic acid metabolism - Dactylosporangium sp. AC04546
KEGG pathway dact01210
Class: Pathway map

2-Oxocarboxylic acids, also called 2-oxo acids and alpha-keto acids, are the most elementary set of metabolites that includes pyruvate (2-oxopropanoate), 2-oxobutanoate, oxaloacetate (2-oxosuccinate) and 2-oxoglutarate. This diagram illustrates the architecture of chain extension and modification reaction modules for 2-oxocarboxylic acids. The chain extension module RM001 is a tricarboxylic pathway where acetyl-CoA derived carbon is used to extend the chain length by one. The chain modification modules RM002 (including RM032) and RM033, together with a reductive amination step (RC00006 or RC00036), generate basic and branched-chain amino acids, respectively. The modification module RM030 is used in the biosynthesis of glucosinolates, a class of plant secondary metabolites, for conversion to oxime followed by addition of thio-glucose moiety. Furthermore, the chain extension from 2-oxoadipate to 2-oxosuberate is followed by coenzyme B biosynthesis in methonogenic archaea.

## Modules complete in this genome
* Valine/isoleucine biosynthesis, pyruvate => valine / 2-oxobutanoate => isoleucine (M00019)
* Ornithine biosynthesis, glutamate => ornithine (M00028)
* Citrate cycle, first carbon oxidation, oxaloacetate => 2-oxoglutarate (M00010)
* Citrate cycle, second carbon oxidation, 2-oxoglutarate => oxaloacetate (M00011)
* Leucine biosynthesis, 2-oxoisovalerate => 2-oxoisocaproate (M00432)
